Lipopolysaccharide biosynthesis in Salmonella enterica subsp enterica serovar Enteritidis str 561362 1 1
Subsystem of AGORA2 Salmonella enterica subsp enterica serovar Enteritidis str 561362 1 1, a genome-scale metabolic model of Salmonella enterica subsp enterica serovar Enteritidis str 561362 1 1, version 2.01. It holds 30 reactions and 24 genes.

reaction | equation | compartment | EC | gene rule | PMID
3-deoxy-D-manno-octulosonic-acid 8-phosphate synthease, reversible | D-Arabinose 5-phosphate + H2O + Phosphoenolpyruvate <=> 3-Deoxy-D-manno-octulosonate 8-phosphate + phosphate | cytosol | 2.5.1.55 | SEEE6211_RS33595 | -
3-deoxy-manno-octulosonate-8-phosphatase | H2O + 3-Deoxy-D-manno-octulosonate 8-phosphate => 3-Deoxy-D-manno-2-octulosonate + phosphate | cytosol | 3.1.3.45 | SEEE6211_RS37255 | -
3-deoxy-manno-octulosonate cytidylyltransferase | CTP + 3-Deoxy-D-manno-2-octulosonate => CMP-3-deoxy-D-manno-octulosonate + Diphosphate | cytosol | 2.7.7.38 | SEEE6211_RS33045 | -
3-deoxy-D-manno-octulosonic acid transferase | CMP-3-deoxy-D-manno-octulosonate + KDO-lipid IV(A) <=> CMP + H+ + KDO(2)-lipid IV(A) | cytosol | 2.4.99.13 | - | -
Endotoxin Synthesis (lauroyl transferase) | Dodecanoyl-ACP (n-C12:0ACP) + KDO(2)-lipid IV(A) => acyl carrier protein + KDO(2)-lipid IV(A) with laurate | cytosol | 2.3.1.- | SEEE6211_RS43125 or SEEE6211_RS34275 or SEEE6211_RS31445 | -
Endotoxin Synthesis (myristoyl transferase) | KDO(2)-lipid IV(A) with laurate + Myristoyl-ACP (n-C14:0ACP) => acyl carrier protein + KDO(2)-lipid (A) | cytosol | 2.3.1.- | - | -
heptosyltransferase I (LPS core synthesis) | ADP-L-glycero-D-manno-heptose + KDO(2)-lipid (A) => ADP + H+ + heptosyl-kdo2-lipidA | cytosol | 2.4.1.- | SEEE6211_RS38330 | -
heptosyltransferase II (LPS core synthesis) | ADP-L-glycero-D-manno-heptose + heptosyl-kdo2-lipidA => ADP + H+ + heptosyl-heptosyl-kdo2-lipidA | cytosol | 2.4.1.- | SEEE6211_RS38335 | -
LPS heptose kinase I (LPS core synthesis) | ATP + heptosyl-heptosyl-kdo2-lipidA => ADP + H+ + phospho-heptosyl-heptosyl-kdo2-lipidA | cytosol | 2.7.1.166 | SEEE6211_RS38285 | -
heptosyltransferase III (LPS core synthesis) | ADP-L-glycero-D-manno-heptose + phospho-heptosyl-heptosyl-kdo2-lipidA => ADP + H+ + heptosyl-phospho-heptosyl-heptosyl-kdo2-lipidA | cytosol | 2.4.1.- | SEEE6211_RS38275 | -
LPS heptose kinase II (LPS core synthesis) | ATP + heptosyl-phospho-heptosyl-heptosyl-kdo2-lipidA => ADP + H+ + phospho-heptosyl-phospho-heptosyl-heptosyl-kdo2-lipidA | cytosol | 2.7.1.167 | SEEE6211_RS38310 | -
3-deoxy-D-manno-octulosonic acid transferase III (LPS core biosynthesis) | CMP-3-deoxy-D-manno-octulosonate + phospho-heptosyl-phospho-heptosyl-heptosyl-kdo2-lipidA => CMP + H+ + kdo-phospho-heptosyl-phospho-heptosyl-heptosyl-kdo2-lipidA | cytosol | 2.4.99.12 | SEEE6211_RS38315 | -
rhamnosyltransferase I (LPS core biosynthesis) | dTDP-L-rhamnose + kdo-phospho-heptosyl-phospho-heptosyl-heptosyl-kdo2-lipidA => dTDP + H+ + inner core oligosaccharide lipid A (E coli) | cytosol | 2.4.1.- | - | -
glucosyltransferase I (LPS core synthesis) | inner core oligosaccharide lipid A (E coli) + UDPglucose => glucosyl-inner core oligosaccharide lipid A + H+ + UDP | cytosol | 2.4.1.- | SEEE6211_RS38280 | -
galactosyltransferase I (LPS core synthesis) | glucosyl-inner core oligosaccharide lipid A + UDPglucose => galactosyl-glucosyl-inner core oligosaccharide lipid A + H+ + UDP | cytosol | 2.4.1.- | SEEE6211_RS38295 | -
glucosyltransferase II (LPS core synthesis) | galactosyl-glucosyl-inner core oligosaccharide lipid A + UDPglucose => glucosyl-galactosyl-glucosyl-inner core oligosaccharide lipid A + H+ + UDP | cytosol | 2.4.1.- | SEEE6211_RS48960 | -
glucosyltransferase III (LPS core synthesis) | glucosyl-galactosyl-glucosyl-inner core oligosaccharide lipid A + UDPglucose => glucosyl-glucosyl-galactosyl-glucosyl-inner core oligosaccharide lipid A + H+ + UDP | cytosol | 2.4.1.- | - | -
heptosyltransferase IV (LPS core synthesis) | ADP-L-glycero-D-manno-heptose + glucosyl-glucosyl-galactosyl-glucosyl-inner core oligosaccharide lipid A => ADP + core oligosaccharide lipid A + H+ | cytosol | 2.4.1.56 | SEEE6211_RS38320 | -
3-deoxy-D-manno-octulosonic acid transferase | CMP-3-deoxy-D-manno-octulosonate + 2,3,23-Tetrakis(beta-hydroxymyristoyl)-D-glucosaminyl-1,6-beta-D-glucosamine 1,4-bisphosphate => CMP + H+ + KDO-lipid IV(A) | cytosol | 2.4.99.12 | - | -
sedoheptulose 7-phosphate isomerase (reversible) | Sedoheptulose 7-phosphate <=> D-Glycero-D-manno-heptose 7-phosphate | cytosol | 5.3.1.- | - | -
D-glycero-D-manno-heptose 7-phosphate kinase | ATP + D-Glycero-D-manno-heptose 7-phosphate => ADP + D-Glycero-D-manno-heptose 1,7-bisphosphate + H+ | cytosol | 2.7.1.167, 2.7.7.70 | - | -
D-glycero-D-manno-heptose 1,7-bisphosphate phosphatase | D-Glycero-D-manno-heptose 1,7-bisphosphate + H2O => D-Glycero-D-manno-heptose 1-phosphate + phosphate | cytosol | 3.1.3.82, 3.1.3.83 | SEEE6211_RS25590 | -
D-glycero-D-manno-hepose 1-phosphate adenyltransferase | ATP + D-Glycero-D-manno-heptose 1-phosphate + H+ => ADP-D-glycero-D-manno-heptose + Diphosphate | cytosol | 2.7.1.167, 2.7.7.70 | - | -
ADP-D-glycero-D-manno-heptose epimerase | ADP-D-glycero-D-manno-heptose => ADP-L-glycero-D-manno-heptose | cytosol | 5.1.3.20 | SEEE6211_RS38340 | -
dTDP-4-dehydrorhamnose reductase, reversible | dTDP-4-dehydro-6-deoxy-L-mannose(2-) + H+ + NADPH <=> dTDP-L-rhamnose + NADP+ | cytosol | 1.1.1.133 | SEEE6211_RS30165 | -
UDP-3-O-acetylglucosamine deacetylase | H2O + UDP-3-O-(3-hydroxytetradecanoyl)-N-acetylglucosamine => Acetate + UDP-3-O-(3-hydroxytetradecanoyl)-D-glucosamine | cytosol | 3.5.1.108 | SEEE6211_RS26180 | -
UDP-3-O-(3-hydroxymyristoyl)glucosamine acyltransferase | (R)-3-Hydroxytetradecanoyl-[acyl-carrier protein] + UDP-3-O-(3-hydroxytetradecanoyl)-D-glucosamine => acyl carrier protein + H+ + UDP-2,3-bis(3-hydroxytetradecanoyl)glucosamine | cytosol | 2.3.1.191 | SEEE6211_RS25700 | -
Lipid A disaccaride synthase | 2,3-Bis(3-hydroxytetradecanoyl)-beta-D-glucosaminyl 1-phosphate + UDP-2,3-bis(3-hydroxytetradecanoyl)glucosamine => H+ + Lipid A Disaccharide + UDP | cytosol | 2.4.1.182 | SEEE6211_RS25685 | -
Tetraacyldisaccharide 4kinase | ATP + Lipid A Disaccharide => ADP + H+ + 2,3,23-Tetrakis(beta-hydroxymyristoyl)-D-glucosaminyl-1,6-beta-D-glucosamine 1,4-bisphosphate | cytosol | 2.7.1.130 | SEEE6211_RS33060 | -
UDP-sugar hydrolase | H2O + UDP-2,3-bis(3-hydroxytetradecanoyl)glucosamine => 2 H+ + 2,3-Bis(3-hydroxytetradecanoyl)-beta-D-glucosaminyl 1-phosphate + UMP | cytosol | 3.6.1.45 | SEEE6211_RS45185 | -

Genes: SEEE6211_RS38340, SEEE6211_RS43125, SEEE6211_RS34275, SEEE6211_RS31445, SEEE6211_RS38295, SEEE6211_RS38280, SEEE6211_RS48960, SEEE6211_RS25590, SEEE6211_RS38285, SEEE6211_RS38310, SEEE6211_RS38330, SEEE6211_RS38335, SEEE6211_RS38275, SEEE6211_RS38320, SEEE6211_RS33045, SEEE6211_RS37255, SEEE6211_RS33595, SEEE6211_RS25685, SEEE6211_RS38315, SEEE6211_RS30165, SEEE6211_RS33060, SEEE6211_RS25700, SEEE6211_RS26180, SEEE6211_RS45185